MetaCyc:L-arginine degradation I (arginase pathway) in an organism or community that the file does not name
Subsystem of Model Exported from COBRA Toolbox (emilpaulitz/PCM), a genome-scale metabolic model of an organism or community that the file does not name. It holds 4 reactions and 1 gene.

reaction | equation | compartment | EC | gene rule | PMID
L-arginine amidinohydrolase | H2O, water + L-Arginine + 0.00931979 prot_Q9ZPF5 => L-Ornithine + Urea | chloroplast | 3.5.3.1 | At4g08870 | -
L-arginine amidinohydrolase (reversible) | L-Ornithine + Urea + 0.00931979 prot_Q9ZPF5 => H2O, water + L-Arginine | chloroplast | 3.5.3.1 | At4g08870 | -
L-ornithine:2-oxo-acid aminotransferase | alpha-Ketoglutarate, 2-Oxoglutarate + L-Ornithine + H+, proton + 0.447474 prot_standard => Glutamate + L-glutamic | chloroplast | 2.6.1.13 | - | -
L-ornithine:2-oxo-acid aminotransferase (reversible) | Glutamate + L-glutamic + 0.447474 prot_standard => alpha-Ketoglutarate, 2-Oxoglutarate + L-Ornithine + H+, proton | chloroplast | 2.6.1.13 | - | -